HS (PaulineGHG/aucomana): polymyxin resistance
Organism: an organism or community that the file does not name
5 reactions and 4 genes.

1. rxn07473
   NAD+ + UDP-α-D-glucuronate -> UDP-β-L-threo-pentapyranos-4-ulose + CO2 + NADH  (cytosol)
   Genes: CP000802_1_2389

2. UDP-4-amino-4-deoxy-L-arabinose--oxoglutarate aminotransferase
   UDP-4-amino-4-deoxy-β-L-arabinopyranose + 2-oxoglutarate <-> L-glutamate + UDP-β-L-threo-pentapyranos-4-ulose  (cytosol)
   Genes: CP000802_1_2387

3. UDP-glucuronic acid decarboxylase/UDP-4-amino-4-deoxy-L-arabinose formyltransferase
   UDP-4-amino-4-deoxy-β-L-arabinopyranose + an N10-formyltetrahydrofolate -> UDP-4-deoxy-4-formamido-β-L-arabinopyranose + a tetrahydrofolate + H+  (cytosol)
   Genes: CP000802_1_2389

4. undecaprenyl-phosphate 4-deoxy-4-formamido-L-arabinose transferase
   UDP-4-deoxy-4-formamido-β-L-arabinopyranose + di-trans,octa-cis-undecaprenyl phosphate -> 4-deoxy-4-formamido-α-L-arabinopyranosyl ditrans,octacis-undecaprenyl phosphate + UDP  (cytosol)
   Genes: CP000802_1_2388

5. undecaprenyl phosphate-alpha-4-amino-4-deoxy-L-arabinose arabinosyl transferase
   α-D-Kdo-(2→4)-α-D-Kdo-(2→6)-lipid A (E. coli) + 4-amino-4-deoxy-α-L-arabinopyranosyl ditrans,octacis-undecaprenyl phosphate -> 4'-α-L-Ara4N-α-Kdo-(2→4)-α-Kdo-(2→6)-[P4'-α-L-ara4N]-lipid A + di-trans,octa-cis-undecaprenyl phosphate  (cytosol)
   Genes: CP000802_1_2391